AGORA2 Escherichia coli 99 0815: Sulfur metabolism
Organism: Escherichia coli 99 0815
12 reactions and 21 genes.

reaction | equation | compartment | EC | gene rule | PMID
S-Alkyl-L-cysteine S-oxide alkyl-sulfenate-lyase | S-Alkyl-L-cysteine S-oxide <=> 2-aminoacrylic acid + Alkyl sulfenate | cytosol | - | BC13_RS07425 or WP_001302355.1 | -
thiol-containing-reductant:hydroperoxide oxidoreductase | 2 Aryl thiol + Hydroperoxide <=> Water + alcohol + Oxidized thiol-containing reductant (R-S-S-R) | cytosol | - | WP_000152320.1 or WP_001068682.1 | -
S-Methyl-3-phospho-1-thio-D-glycerate phosphohydrolase | Water + S-Methyl-3-phospho-1-thio-D-glycerate <=> proton + S-Methyl-1-thio-D-glycerate + hydrogenphosphate | cytosol | - | BC13_RS05890 or WP_000032691.1 | -
Sulfoacetaldehyde acetyltransferase | hydrogenphosphate + Sulfoacetaldehyde => Acetyl phosphate + proton + Sulfite | cytosol | 2.3.3.15 | WP_001285914.1 or BC13_RS21905 | -
sulfite reductase (NADPH2) | 5 proton + 3 Nicotinamide adenine dinucleotide phosphate - reduced + Sulfite => 3 Water + Hydrogen sulfide + 3 Nicotinamide adenine dinucleotide phosphate | cytosol | 1.8.1.2 | 1005433.3.3337_14.peg or 1005433.3.3338_15.peg | -
Thiosulfate thiol sulfurtransferase | 2 Reduced glutathione + thiosulfate(2-) <=> Oxidized glutathione + Hydrogen sulfide + Sulfite | cytosol | - | WP_000144581.1 | -
Thiosulfate Sulfurtransferase | hydrogen cyanide + thiosulfate(2-) <=> proton + Sulfite + thiocyanate | cytosol | 2.8.1.1 | BC13_RS05690 | -
Sulfate adenyltransferase | ATP + GTP + Water + sulfate => 5-adenylyl sulfate(2-) + GDP + hydrogenphosphate + Diphosphate | cytosol | 2.7.7.4 | BC13_RS08690 and (BC13_RS08685 or WP_000372111.1) | -
Taurine dioxygenase | 2-Oxoglutarate + O2 + Taurine => Aminoacetaldehyde + Carbon dioxide + proton + Sulfite + Succinate | cytosol | 1.14.11.17 | BC13_RS21730 | -
FMN-dependent monooxygenase taurine | Reduced FMN + O2 + Taurine => Aminoacetaldehyde + FMN + Water + proton + Sulfite | cytosol | - | WP_000055981.1 or BC13_RS11945 | -
AMP,sulfite:thioredoxin-disulfide oxidoreductase(adenosine-5-phosphosulfate-forming) | Water + Phosphoadenosine phosphosulfate + Reduced thioredoxin => AMP + 2 proton + hydrogenphosphate + Sulfite + Oxidized thioredoxin | cytosol | 1.8.4.10 | unknown gene and BC13_RS08635 | -
Thioredoxin reductase (EC 1.8.1.9) | proton + Nicotinamide adenine dinucleotide phosphate - reduced + Oxidized thioredoxin <=> Nicotinamide adenine dinucleotide phosphate + Reduced thioredoxin | cytosol | 1.8.1.9 | BC13_RS11720 or WP_000537418.1 | -